Biosynthesis of nucleotide sugars - Metallosphaera javensis
KEGG pathway mjn01250
Organism: Metallosphaera javensis (Prokaryotes > Archaea > Thermoproteota > Metallosphaera)
The steps and any description are KEGG's general ones. This genome's genes are matched to them by orthology.
Class: Pathway map

dTDP-L-Rha biosynthesis, Glc-1P => dTDP-L-Rha (module M00793, complete in this genome)
1) D-Glucose 1-phosphate => dTDP-glucose. dTTP + D-Glucose 1-phosphate <=> Diphosphate + dTDP-glucose (R02328, EC 2.7.7.24). Catalysed by glucose-1-phosphate thymidylyltransferase: MjAS7_0059, MjAS7_2713; UDP-N-acetylglucosamine diphosphorylase / glucose-1-phosphate thymidylyltransferase / UDP-N-acetylgalactosamine diphosphorylase / glucosamine-1-phosphate N-acetyltransferase / galactosamine-1-phosphate N-acetyltransferase: MjAS7_0658.
2) dTDP-glucose => dTDP-4-oxo-6-deoxy-D-glucose. dTDP-glucose <=> dTDP-4-oxo-6-deoxy-D-glucose + H2O (R06513, EC 4.2.1.46). Catalysed by dTDP-glucose 4,6-dehydratase: MjAS7_0051.
3) dTDP-4-oxo-6-deoxy-D-glucose <=> dTDP-4-dehydro-beta-L-rhamnose (R06514, EC 5.1.3.13). Catalysed by dTDP-4-dehydrorhamnose 3,5-epimerase: MjAS7_0050.
4) dTDP-4-dehydro-beta-L-rhamnose => dTDP-L-rhamnose. dTDP-L-rhamnose + NADP+ <=> dTDP-4-dehydro-beta-L-rhamnose + NADPH + H+ (R02777, EC 1.1.1.133). Catalysed by dTDP-4-dehydrorhamnose reductase: MjAS7_1504, MjAS7_2301.

UDP-GlcNAc biosynthesis, prokaryotes, Fru-6P => UDP-GlcNAc (module M00909, complete in this genome)
1) D-Fructose 6-phosphate => D-Glucosamine 6-phosphate. L-Glutamine + D-Fructose 6-phosphate <=> L-Glutamate + D-Glucosamine 6-phosphate (R00768, EC 2.6.1.16). Catalysed by glutamine---fructose-6-phosphate transaminase (isomerizing): MjAS7_2712.
2) D-Glucosamine 6-phosphate => alpha-D-Glucosamine 1-phosphate. Reaction R02060. No gene is listed for this step.
3) alpha-D-Glucosamine 1-phosphate => N-Acetyl-alpha-D-glucosamine 1-phosphate. Acetyl-CoA + alpha-D-Glucosamine 1-phosphate <=> CoA + N-Acetyl-alpha-D-glucosamine 1-phosphate (R05332, EC 2.3.1.157). Catalysed by UDP-N-acetylglucosamine diphosphorylase / glucose-1-phosphate thymidylyltransferase / UDP-N-acetylgalactosamine diphosphorylase / glucosamine-1-phosphate N-acetyltransferase / galactosamine-1-phosphate N-acetyltransferase: MjAS7_0658.
4) N-Acetyl-alpha-D-glucosamine 1-phosphate => UDP-N-acetyl-alpha-D-glucosamine. UTP + N-Acetyl-alpha-D-glucosamine 1-phosphate <=> Diphosphate + UDP-N-acetyl-alpha-D-glucosamine (R00416, EC 2.7.7.23). Catalysed by UDP-N-acetylglucosamine diphosphorylase / glucose-1-phosphate thymidylyltransferase / UDP-N-acetylgalactosamine diphosphorylase / glucosamine-1-phosphate N-acetyltransferase / galactosamine-1-phosphate N-acetyltransferase: MjAS7_0658.

UDP-GalNAc biosynthesis, Fru-6P => UDP-GalNAc (module M01002, complete in this genome)
1) D-Fructose 6-phosphate => D-Glucosamine 6-phosphate. Reaction R00768 (MjAS7_2712), as in step 1 of module M00909.
2) D-Glucosamine 6-phosphate <=> D-Galactosamine 6-phosphate. Reaction R12220. No gene is listed for this step.
3) D-Galactosamine 6-phosphate => alpha-D-Galactosamine 1-phosphate. Reaction R12221. No gene is listed for this step.
4) alpha-D-Galactosamine 1-phosphate => N-Acetyl-alpha-D-galactosamine 1-phosphate. Acetyl-CoA + alpha-D-Galactosamine 1-phosphate <=> CoA + N-Acetyl-alpha-D-galactosamine 1-phosphate (R12242, EC 2.3.1.276). Catalysed by UDP-N-acetylglucosamine diphosphorylase / glucose-1-phosphate thymidylyltransferase / UDP-N-acetylgalactosamine diphosphorylase / glucosamine-1-phosphate N-acetyltransferase / galactosamine-1-phosphate N-acetyltransferase: MjAS7_0658.
5) N-Acetyl-alpha-D-galactosamine 1-phosphate => UDP-N-acetyl-D-galactosamine. UTP + N-Acetyl-alpha-D-galactosamine 1-phosphate <=> Diphosphate + UDP-N-acetyl-D-galactosamine (R10183, EC 2.7.7.83). Catalysed by UDP-N-acetylglucosamine diphosphorylase / glucose-1-phosphate thymidylyltransferase / UDP-N-acetylgalactosamine diphosphorylase / glucosamine-1-phosphate N-acetyltransferase / galactosamine-1-phosphate N-acetyltransferase: MjAS7_0658.

GDP-Man biosynthesis, Fru-6P => GDP-Man (module M01000, complete in this genome)
1) D-Fructose 6-phosphate <=> D-Mannose 6-phosphate. D-Mannose 6-phosphate <=> D-Fructose 6-phosphate (R00772, EC 5.3.1.8). Catalysed by glucose/mannose-6-phosphate isomerase: MjAS7_0037, MjAS7_0381.
2) D-Mannose 6-phosphate <=> D-Mannose 1-phosphate (R01818, EC 5.4.2.8). Catalysed by phosphomannomutase / phosphoglucomutase: MjAS7_0809.
3) D-Mannose 1-phosphate => GDP-mannose. GTP + D-Mannose 1-phosphate <=> Diphosphate + GDP-mannose (R00885, EC 2.7.7.13). Catalysed by mannose-1-phosphate guanylyltransferase: MjAS7_0188.

Further reactions
- alpha-D-Glucose 6-phosphate => D-Glucose 1-phosphate. D-Glucose 1-phosphate <=> alpha-D-Glucose 6-phosphate (R00959, EC 5.4.2.2). Catalysed by phosphomannomutase / phosphoglucomutase: MjAS7_0809.
- N-Acetyl-D-glucosamine => N-Acetyl-D-glucosamine 6-phosphate. ATP + N-Acetyl-D-glucosamine <=> ADP + N-Acetyl-D-glucosamine 6-phosphate (R01201, EC 2.7.1.59). Catalysed by N-acetylglucosamine kinase: MjAS7_0038.
- UDP-glucose <=> UDP-alpha-D-galactose (R00291, EC 5.1.3.2). Catalysed by UDP-glucose 4-epimerase: MjAS7_0757.
- alpha-D-Glucose 6-phosphate <=> D-Fructose 6-phosphate (R13199, EC 5.3.1.9). Catalysed by glucose/mannose-6-phosphate isomerase: MjAS7_0037, MjAS7_0381.
- UDP-glucose => UDP-6-sulfoquinovose. UDP-glucose + Sulfite <=> UDP-6-sulfoquinovose + H2O (R05775, EC 3.13.1.1). Catalysed by UDP-sulfoquinovose synthase: MjAS7_0855.

Modules complete in this genome
- dTDP-L-Rha biosynthesis, Glc-1P => dTDP-L-Rha (M00793)
- UDP-GlcNAc biosynthesis, prokaryotes, Fru-6P => UDP-GlcNAc (M00909)
- UDP-GalNAc biosynthesis, Fru-6P => UDP-GalNAc (M01002)
- GDP-Man biosynthesis, Fru-6P => GDP-Man (M01000)
